AGORA 1.03 Ruminococcaceae bacterium D16: genome-scale metabolic model of Ruminococcaceae bacterium D16
AGORA reconstructs the metabolism of human gut microbes semi-automatically (Magnusdottir et al. 2017, PMID 27893703).

The model has 969 reactions, 938 metabolites and 645 genes. Metabolites by compartment: cytosol 861, extracellular space 77.

Subsystems (reactions, genes):
- Glycerophospholipid metabolism: 127, 16
- Fatty acid synthesis: 94, 12
- Transport, extracellular: 87, 93
- Exchange/demand reaction: 86, 117
- Nucleotide interconversion: 53, 23
- Vitamin B12 metabolism: 31, 16
- Cell wall biosynthesis: 31, 18
- Valine, leucine, and isoleucine metabolism: 23, 13
- Glycolysis/gluconeogenesis: 23, 24
- Peptide metabolism: 18, 3
- Pyrimidine catabolism: 17, 9
- Glycine, serine, alanine, and threonine metabolism: 15, 16
- Pyrimidine synthesis: 15, 18
- Histidine metabolism: 15, 15
- Butanoate metabolism: 14, 4
- Pyruvate metabolism: 14, 17
- Aminosugar metabolism: 14, 16
- Arginine and proline metabolism: 14, 23
- Folate metabolism: 14, 14
- Purine catabolism: 12, 7
- Starch and sucrose metabolism: 12, 10
- Pentose phosphate pathway: 12, 14
- Purine synthesis: 11, 10
- Vitamin B2 metabolism: 11, 7
- Phenylalanine metabolism: 11, 10
- NAD metabolism: 11, 9
- Tryptophan metabolism: 10, 7
- Methionine and cysteine metabolism: 10, 13
- Terpenoid backbone biosynthesis: 10, 7
- Lysine metabolism: 9, 7
- Alanine and aspartate metabolism: 9, 19
- Fatty acid oxidation: 8, 4
- CoA synthesis: 8, 6
- Glutamate metabolism: 8, 11
- Vitamin B6 metabolism: 7, 4
- Biotin metabolism: 7, 7
- Reactions with no subsystem: 7, 13
- Citric acid cycle: 7, 10
- Thiamine metabolism: 7, 10
- Urea cycle: 5, 5
- Heme synthesis: 5, 1
- Plant polysaccharide degradation: 5, 2
- Unassigned: 5, 5
- Glutathione metabolism: 4, 5
- Fructose and mannose metabolism: 4, 8
- Galactose metabolism: 4, 5
- Pentose and glucuronate interconversions: 3, 3
- Cholesterol metabolism: 3, 2
- Glyoxylate and dicarboxylate metabolism: 3, 8
- Nucleotide salvage pathway: 3, 2
- Tyrosine metabolism: 3, 2
- Inositol phosphate metabolism: 3, 1
- Propanoate metabolism: 3, 3
- beta-Alanine metabolism: 2, 1
- Ubiquinone and other terpenoid-quinone biosynthesis: 2, 1
- Others: 2, 2
- Nucleotide sugar metabolism: 2, 2
- Lipopolysaccharide biosynthesis: 2, 2
- tRNA Charging: 2, 1
- Aminobenzoate degradation: 1, 1
- Tropane, piperidine and pyridine alkaloid biosynthesis: 1, 0
- Phosphonate and phosphinate metabolism: 1, 1
- Nitrogen metabolism: 1, 0
- Benzoate degradation: 1, 1
- Miscellaneous: 1, 1
- Squalene and cholesterol synthesis: 1, 1
- Aminophosphonate metabolism: 1, 1
- Oxidative phosphorylation: 1, 1
- Selenoamino acid metabolism: 1, 1
- ROS detoxification: 1, 1
- Sulfur metabolism: 1, 2

Biomass reaction biomass525: 0.0078094 acyl carrier protein + 0.092476 Peptidoglycan polymer (n subunits) + 0.50006 L-alanine + 0.0078094 S-Adenosyl-L-methionine + 0.28827 L-argininium(1+) + 0.23468 L-asparagine + 0.23468 L-aspartate(1-) + 40.1701 ATP + 0.0078094 calcium(2+) + 0.0078094 Chloride + 0.0078094 Coenzyme A + 0.0078094 Co2+ + 0.12988 CTP + 0.0078094 Cu2+ + 0.08898 L-cysteine + 0.011747 dATP + 0.011747 dCTP + 0.011747 dGTP + DNA replication + 0.011747 dTTP + 0.0078094 Flavin adenine dinucleotide oxidized + 0.0078094 Fe2+ + 0.0078094 Fe3+ + 0.25601 L-glutamine + 0.25601 L-glutamate(1-) + 0.5958 Glycine + 0.2091 GTP + 34.7965 Water + 0.092623 L-histidine + 0.28255 L-isoleucine + 0.0078094 potassium + 0.43866 L-leucine + 0.33355 L-lysinium(1+) + 0.14934 L-methionine + 0.0078094 magnesium + 0.0078094 Mn2+ + 0.0078094 Nicotinamide adenine dinucleotide + 0.0078094 Nicotinamide adenine dinucleotide phosphate + 0.18056 L-phenylalanine + 0.21543 L-proline + Protein biosynthesis + 0.0078094 Pyridoxal 5-phosphate + 0.0078094 Riboflavin + RNA transcription + 0.2097 L-serine + 0.0078094 sulfate + 0.24665 L-threonine + 0.055157 L-tryptophan + 0.13425 L-tyrosine + 0.092476 Undecaprenyl diphosphate + 0.14027 UTP + 0.4116 L-valine + 0.0078094 Zinc => 0.092476 Peptidoglycan polymer (n-1 subunits) + 40 ADP + 0.0078094 apoprotein + Produced biomass + 40 proton + 39.9922 hydrogenphosphate + 0.6024 Diphosphate